One subsystem of Path2Models BMID000000141969, a genome-scale metabolic model of Neisseria meningitidis serogroup C (strain 053442): 2 reactions and 3 genes.
The model assigns no subsystems; reactions are grouped by the KEGG pathway of their KEGG reaction, so a group may be only a fragment of its pathway. Arrows are two-way because the pipeline did not curate directions.

1. acetaldehyde:NAD+ oxidoreductase (CoA-acetylating), EC 1.2.1.10
   H(+) + NADH(2-) + acetyl-CoA(4-) ⇌ CoA + acetaldehyde + NAD(+)  (intracellular)
   Genes: MetaCyc_GJ7Z_243_MONOMER or MetaCyc_GJ7Z_1262_MONOMER
   KEGG R00228

2. R03966, EC 5.3.2.-, 5.3.2.6
   (3E)-2-oxohex-3-enedioate ⇌ (3E)-2-oxohex-3-enedioate  (intracellular)
   Genes: NMCC_1386
   KEGG R03966

Genes: NMCC_1386, MetaCyc_GJ7Z_243_MONOMER, MetaCyc_GJ7Z_1262_MONOMER

Subsystem: Benzoate degradation